Pathway: Arginine biosynthesis - Lysinibacillus sp. YS11
KEGG pathway lys00220
Organism: Lysinibacillus sp. YS11 (Prokaryotes > Bacteria > Bacilli > Lysinibacillus)
Genes are placed on KEGG's reference pathway by orthology. The organism may not use every step.
Class: Metabolism > Amino acid metabolism

Ornithine biosynthesis, glutamate => ornithine (module M00028, complete in this genome):
1. L-Glutamate => N-Acetyl-L-glutamate. Acetyl-CoA + L-Glutamate <=> CoA + N-Acetyl-L-glutamate (R00259, EC 2.3.1.1). Catalysed by glutamate N-acetyltransferase / amino-acid N-acetyltransferase: LBYS11_17185.
2. N-Acetyl-L-glutamate => N-Acetyl-L-glutamate 5-phosphate. ATP + N-Acetyl-L-glutamate <=> ADP + N-Acetyl-L-glutamate 5-phosphate (R02649, EC 2.7.2.8). Catalysed by acetylglutamate kinase: argB (LBYS11_17180).
3. N-Acetyl-L-glutamate 5-phosphate => N-Acetyl-L-glutamate 5-semialdehyde. N-Acetyl-L-glutamate 5-semialdehyde + Orthophosphate + NADP+ <=> N-Acetyl-L-glutamate 5-phosphate + NADPH + H+ (R03443, EC 1.2.1.38). Catalysed by N-acetyl-gamma-glutamyl-phosphate reductase: LBYS11_17190.
4. N-Acetyl-L-glutamate 5-semialdehyde => N-Acetylornithine. N-Acetylornithine + 2-Oxoglutarate <=> N-Acetyl-L-glutamate 5-semialdehyde + L-Glutamate (R02283, EC 2.6.1.11). Catalysed by acetylornithine/N-succinyldiaminopimelate aminotransferase: LBYS11_17175.
5. N-Acetylornithine <=> L-Ornithine. N-Acetylornithine + L-Glutamate <=> L-Ornithine + N-Acetyl-L-glutamate (R02282, EC 2.3.1.35). Catalysed by glutamate N-acetyltransferase / amino-acid N-acetyltransferase: LBYS11_17185.

Arginine biosynthesis, ornithine => arginine (module M00844, complete in this genome):
1. Carbamoyl phosphate + L-Ornithine => L-Citrulline. Carbamoyl phosphate + L-Ornithine <=> Orthophosphate + L-Citrulline (R01398, EC 2.1.3.3). Catalysed by ornithine carbamoyltransferase: argF (LBYS11_16820).
2. L-Citrulline + L-Aspartate => N-(L-Arginino)succinate. ATP + L-Citrulline + L-Aspartate <=> AMP + Diphosphate + N-(L-Arginino)succinate (R01954, EC 6.3.4.5). Catalysed by argininosuccinate synthase: LBYS11_13700.
3. N-(L-Arginino)succinate => L-Arginine + Fumarate. N-(L-Arginino)succinate <=> Fumarate + L-Arginine (R01086, EC 4.3.2.1). Catalysed by argininosuccinate lyase: argH (LBYS11_13695), argH (LBYS11_11115).

Ornithine-ammonia cycle (module M00978, partly present):
1. Ammonia => L-Glutamine. ATP + L-Glutamate + Ammonia <=> ADP + Orthophosphate + L-Glutamine (R00253, EC 6.3.1.2). Catalysed by glutamine synthetase: glnA (LBYS11_05630), glnA (LBYS11_06065).
2. L-Glutamine => Carbamoyl phosphate. 2 ATP + L-Glutamine + HCO3- + H2O <=> 2 ADP + Orthophosphate + L-Glutamate + Carbamoyl phosphate (R00575, EC 6.3.5.5). Catalysed by carbamoyl-phosphate synthase large subunit: LBYS11_04580; carbamoyl-phosphate synthase small subunit: LBYS11_04575.
3. Carbamoyl phosphate => L-Citrulline. Reaction R01398 (argF), as in step 1 of module M00844.
4. L-Citrulline => N-(L-Arginino)succinate. Reaction R01954 (LBYS11_13700), as in step 2 of module M00844.
5. N-(L-Arginino)succinate => L-Arginine. Reaction R01086 (argH), as in step 3 of module M00844.
6. L-Arginine => CO2 + Ammonia. Reaction R13308. No gene is listed for this step.

Further reactions:
L-Arginine => L-Ornithine + Urea. L-Arginine + H2O <=> L-Ornithine + Urea (R00551, EC 3.5.3.1). Catalysed by arginase: rocF (LBYS11_06495), rocF (LBYS11_21935).
L-Glutamate <=> Ammonia. L-Glutamate + NAD+ + H2O <=> 2-Oxoglutarate + Ammonia + NADH + H+ (R00243, EC 1.4.1.2). Catalysed by glutamate dehydrogenase: LBYS11_17920.
Ammonia <=> Carbamoyl phosphate. ATP + Ammonia + HCO3- <=> ADP + Carbamoyl phosphate + H2O (R00150, EC 2.7.2.2). Catalysed by carbamate kinase: arcC (LBYS11_07330).
L-Glutamate <=> Ammonia. L-Glutamate + NADP+ + H2O <=> 2-Oxoglutarate + Ammonia + NADPH + H+ (R00248, EC 1.4.1.4). Catalysed by glutamate dehydrogenase (NADP+): LBYS11_07645.
L-Arginine <=> L-Citrulline. L-Arginine + H2O <=> L-Citrulline + Ammonia (R00552, EC 3.5.3.6). Catalysed by arginine deiminase: LBYS11_07255.
L-Arginine <=> L-Citrulline. 2 L-Arginine + 3 Reduced flavodoxin + 4 Oxygen <=> 2 L-Citrulline + 2 Nitric oxide + 3 Oxidized flavodoxin + 4 H2O (R11711, EC 1.14.14.47). Catalysed by nitric-oxide synthase, bacterial: LBYS11_01390.
L-Glutamine => Ammonia. L-Glutamine + H2O <=> L-Glutamate + Ammonia (R00256, EC 3.5.1.2, 6.3.5.5). Catalysed by glutaminase: glsA (LBYS11_14390); carbamoyl-phosphate synthase large subunit: LBYS11_04580; carbamoyl-phosphate synthase small subunit: LBYS11_04575; phosphoribosylformylglycinamidine synthase subunit PurQ / glutaminase: LBYS11_20085.
Urea => Ammonia + HCO3-. Urea + 2 H2O <=> HCO3- + 2 Ammonia (R13420, EC 3.5.1.5). Catalysed by urease subunit alpha: ureC (LBYS11_10370); urease subunit beta: LBYS11_10365; urease subunit gamma: ureA (LBYS11_10360).
2-Oxoglutarate => L-Glutamate. L-Aspartate + 2-Oxoglutarate <=> Oxaloacetate + L-Glutamate (R00355, EC 2.6.1.1). Catalysed by aspartate aminotransferase: LBYS11_07375.

Modules complete in this genome:
Ornithine biosynthesis, glutamate => ornithine (M00028)
Arginine biosynthesis, ornithine => arginine (M00844)
